Galactose metabolism - Aeromonas sp. ASNIH5
KEGG pathway aes00052
Organism: Aeromonas sp. ASNIH5 (Prokaryotes > Bacteria > other Gammaproteobacteria > Aeromonas)
The steps and any description are KEGG's general ones. This genome's genes are matched to them by orthology.
Only part of this genome's gene assignments is listed here.
Class: Metabolism > Carbohydrate metabolism

Galactose degradation, Leloir pathway, galactose => alpha-D-glucose-1P (module M00632, complete in this genome)
(1) D-Galactose <=> alpha-D-Galactose (R10619, EC 5.1.3.3). Catalysed by aldose 1-epimerase: C2U30_13045.
(2) alpha-D-Galactose => alpha-D-Galactose 1-phosphate. ATP + alpha-D-Galactose <=> ADP + alpha-D-Galactose 1-phosphate (R01092, EC 2.7.1.6). Catalysed by galactokinase: C2U30_13040.
(3) alpha-D-Galactose 1-phosphate + UDP-glucose <=> UDP-alpha-D-galactose + D-Glucose 1-phosphate. Reaction R00955.
(4) UDP-alpha-D-galactose <=> UDP-glucose. UDP-glucose <=> UDP-alpha-D-galactose (R00291, EC 5.1.3.2). Catalysed by UDP-glucose 4-epimerase: galE (C2U30_13030), galE (C2U30_20150).

Further reactions
D-Tagatose 6-phosphate <=> D-Tagatose 1,6-bisphosphate. D-Tagatose 6-phosphate + ATP <=> D-Tagatose 1,6-bisphosphate + ADP (R03236, EC 2.7.1.11). Catalysed by 6-phosphofructokinase 1: pfkA (C2U30_02145).
D-Tagatose 6-phosphate <=> D-Tagatose 1,6-bisphosphate. CTP + D-Tagatose 6-phosphate <=> CDP + D-Tagatose 1,6-bisphosphate (R03237, EC 2.7.1.11). Catalysed by 6-phosphofructokinase 1: pfkA.
D-Tagatose 6-phosphate <=> D-Tagatose 1,6-bisphosphate. UTP + D-Tagatose 6-phosphate <=> UDP + D-Tagatose 1,6-bisphosphate (R03238, EC 2.7.1.11). Catalysed by 6-phosphofructokinase 1: pfkA.
D-Tagatose 6-phosphate <=> D-Tagatose 1,6-bisphosphate. ITP + D-Tagatose 6-phosphate <=> IDP + D-Tagatose 1,6-bisphosphate (R03239, EC 2.7.1.11). Catalysed by 6-phosphofructokinase 1: pfkA.
Lactose => alpha-D-Glucose + D-Galactose. Lactose + H2O <=> alpha-D-Glucose + D-Galactose (R01678, EC 3.2.1.23). Catalysed by beta-galactosidase: lacZ (C2U30_13020); evolved beta-galactosidase subunit alpha: C2U30_15300.
Galactan => D-Galactose. Galactan + H2O <=> D-Galactose + Galactan (R01105, EC 3.2.1.23). Catalysed by beta-galactosidase: lacZ.
Sucrose => D-Glucose + D-Fructose. Sucrose + H2O <=> D-Fructose + D-Glucose (R00801, EC 3.2.1.20). Catalysed by alpha-glucosidase: C2U30_13280.
D-Glucose 1-phosphate <=> UDP-glucose. UTP + D-Glucose 1-phosphate <=> Diphosphate + UDP-glucose (R00289, EC 2.7.7.9). Catalysed by UTP--glucose-1-phosphate uridylyltransferase: galU (C2U30_10005).

Modules complete in this genome
Galactose degradation, Leloir pathway, galactose => alpha-D-glucose-1P (M00632)
UDP-Gal biosynthesis, Gal => UDP-Gal (M00554)
